Galactose metabolism in an organism or community that the file does not name
Subsystem of B. fragilis ATCC 25285 (complicatedZ/CGP), a genome-scale metabolic model of an organism or community that the file does not name. It holds 9 reactions and 12 genes.
The model file names no subsystems; reactions are grouped by the subsystem or pathway that their identifiers have in BiGG, VMH, KEGG or MetaCyc, so a group may be only a fragment of its pathway.

- ATP + D-Tagatose 6-phosphate => ADP + H+ + D-Tagatose 1,6-biphosphate in the cytosol. ATP:D-tagatose-6-phosphate 1-phosphotransferase (EC 2.7.1.11, 2.7.1.144, 2.7.1.56), encoded by IDFEBDIA_00166.
- UDP-glucose <=> UDP-galactose in the cytosol. UDPglucose 4-epimerase (EC 5.1.3.2), encoded by IDFEBDIA_01490 or IDFEBDIA_01844 or IDFEBDIA_00988.
- UDP-galactose <=> UDP-D-galacto-1,4-furanose in the cytosol. UDP-D-galactopyranose furanomutase (EC 5.4.99.9), encoded by IDFEBDIA_01306.
- H2O + Stachyose => Galactose + Melitose in the cytosol. a-galactosidase (stachyose) (EC 3.2.1.22), encoded by IDFEBDIA_00218 or IDFEBDIA_00478 or IDFEBDIA_00224 or IDFEBDIA_01352.
- H2O + Melibiose <=> D-Glucose + Galactose in the cytosol. melibiose galactohydrolase (EC 3.2.1.22), encoded by IDFEBDIA_00218 or IDFEBDIA_00478 or IDFEBDIA_00224 or IDFEBDIA_01352.
- ATP + Galactose => ADP + H+ + D-Galactose 1-phosphate in the cytosol. ATP:D-galactose 1-phosphotransferase (EC 2.7.1.6), encoded by IDFEBDIA_01581.
- H2O + Melitose => Sucrose + Galactose in the cytosol. Raffinose galactohydrolase (EC 3.2.1.22), encoded by IDFEBDIA_00218 or IDFEBDIA_00478 or IDFEBDIA_00224 or IDFEBDIA_01352.
- H2O + Manninotriose => Galactose + Melibiose in the cytosol. rxn03838 (EC 3.2.1.22), encoded by IDFEBDIA_00218 or IDFEBDIA_00478 or IDFEBDIA_00224 or IDFEBDIA_01352.
- H2O + N-Acetyl-D-galactosamine 6-phosphate <=> Acetate + D-Galactosamine 6-phosphate in the cytosol. N-Acetyl-D-galactosamine 6-phosphate amidohydrolase (EC 3.5.1.25), encoded by IDFEBDIA_02739 or IDFEBDIA_02940.

Genes: IDFEBDIA_00166, IDFEBDIA_01490, IDFEBDIA_01844, IDFEBDIA_00988, IDFEBDIA_01306, IDFEBDIA_00218, IDFEBDIA_00478, IDFEBDIA_00224, IDFEBDIA_01352, IDFEBDIA_01581, IDFEBDIA_02739, IDFEBDIA_02940